iSG_2 (TrinhLab/ctherm-gem): Exchange and demand reactions
Organism: an organism or community that the file does not name
57 reactions.

Boundary reactions, extracellular, leaves the system: Biomass; Acetate; L-Alanine; L-Arginine; L-Asparagine; L-Aspartate; meso-2,3-Butanediol; (R,R)-Butane-2,3-diol; CO2; Ethanol; Formate; Fumarate; L-Glutamine; L-Glutamate; Glycine; Hydrogen; H+; L-Histidine; Isobutyl alcohol; L-Isoleucine; L-Lactate; L-Leucine; L-Lysine; L-Malate; L-Methionine; L-Phenylalanine; L-Proline; Pyruvate; 5-Oxoproline; L-Serine; Succinate; L-Threonine; L-Tryptophan; L-Tyrosine; L-Valine; Xylitol.
Boundary reactions, cytosol, leaves the system: Cellulosome term; Glucose Eq 2.
Boundary reactions, extracellular, enters the system: Calcium; Cellobiose; Fe3+; Glucose Eq; K+; Mg2+; Ammonia; Nicotinate D-ribonucleotide; Phosphate; (R)-Pantothenate; Sulfate; Urea.
Boundary reactions, extracellular, closed by default: Cellulose (n=3 repeating units); Cellulose (n=4 repeating units); Cellulose (n=5 repeating units); Cellulose (n=6 repeating units); Hydrogen sulfide.
Boundary reactions, extracellular, both ways: L-Cysteine; Water.